One subsystem of Salmo_solar (filrot/memote-model-repository), a genome-scale metabolic model of an organism or community that the file does not name: 41 reactions and 103 genes.
The model file names no subsystems; reactions are grouped by the subsystem or pathway that their identifiers have in BiGG, VMH, KEGG or MetaCyc, so a group may be only a fragment of its pathway.

reaction | equation | compartment | EC | gene rule | PMID
carbamoyl-phosphate synthase | 2 ATP + CO2 + 2 H2O + L-Glutamine → 2 ADP + Carbamoyl_phosphate + L-Glutamate + Orthophosphate + 3 H+ | cytosol | 6.3.5.5 | 106586447 or 106571444 or 106607850 | -
aspartate carbamoyltransferase | Carbamoyl_phosphate + L-Aspartate → N-carbamoyl-L-aspartate + Orthophosphate + H+ | cytosol | 2.1.3.2 | 106586447 or 106571444 or 106607850 | -
dihydroorotase | N-carbamoyl-L-aspartate ⇌ H2O + S-dihydroorotate | cytosol | 3.5.2.3 | 106571444 or 106607850 or 106586447 or 100380817 or 100196759 or 100195364 or 106567513 | -
carbamoyl-phosphate synthase III | 2 ATP + H2O + HCO3 + L-Glutamine → 2 ADP + Carbamoyl_phosphate + L-Glutamate + Orthophosphate + 2 H+ | mitochondria | 6.3.5.5 | 106571444 or 106607850 | -
dCMP deaminase | H2O + dCMP → NH4 + dUMP | cytosol | 3.5.4.12 | 106602441 or 106610063 | -
thymidylate kinase | ATP + dUMP ⇌ ADP + dUDP | cytosol | 2.7.4.9 | 100195817 or 106560660 or 106561984 or 106587284 | -
thymidylate synthetase | 5,10-Methylenetetrahydrofolate + dUMP → Dihydrofolate + dTMP | cytosol | 2.1.1.45 | 100196214 | -
dTMP kinase | ATP + dTMP ⇌ ADP + dTDP | cytosol | 2.7.4.9 | 100195817 or 106560660 | -
nucleoside-diphosphate kinase | ATP + dTDP ⇌ ADP + dTTP | cytosol | 2.7.4.6 | 100136353 or 100194591 or 100196066 or 100196215 or 100196339 or 106560636 or 106565719 or 106589447 or 106600677 or 106607960 or 106608324 | -
dihydropyrimidine dehydrogenase [NADP(+)] | 5,6-Dihydrouracil + NADP ⇌ NADPH + Uracil + H+ | cytosol | 1.3.1.2 | 106568897 or 106578501 or 106598776 | -
uridine phosphorylase | Orthophosphate + Uridine ⇌ Uracil + alpha-D-Ribose_1-phosphate | cytosol | 2.4.2.3 | 100196719 or 106581814 or 106586173 or 106594171 or 106596151 | -
dihydropyrimidine dehydrogenase (NADP+) | Dihydrothymine + NADP ⇌ NADPH + Thymine | cytosol | 1.3.1.2 | 106568897 or 106578501 or 106598776 | -
thymidine phosphorylase | Orthophosphate + Thymidine ⇌ Deoxy-ribose_1-phosphate + Thymine | cytosol | 2.4.2.4 | 100195250 or 106598843 | -
dihydropyrimidinase | 5,6-Dihydrouracil + H2O ⇌ N-Carbamoyl-beta-alanine | cytosol | 3.5.2.2 | 100380817 | -
beta-ureidopropionase | H2O + N-Carbamoyl-beta-alanine + H+ → CO2 + NH4 + beta-Alanine | cytosol | 3.5.1.6 | 100286709 | -
dihydropyrimidinase | Dihydrothymine + H2O ⇌ 3-Ureidoisobutyrate | cytosol | 3.5.2.2 | 100380817 | -
beta-ureidopropionase | 3-Ureidoisobutyrate + H2O + 2 H+ → 3-Aminoisobutyrate + CO2 + NH4 | cytosol | 3.5.1.6 | 100286709 | -
UDP phosphohydrolase | H2O + UDP → Orthophosphate + UMP + H+ | cytosol | 3.6.1.5 | 106565347 or 106577463 or 106579923 or 106583547 or 106592522 or 106605417 | -
cytidine/uridine monophosphate kinase | ATP + UMP ⇌ ADP + UDP | cytosol | 2.7.4.14 | 100136513 or 106568761 or 106598849 or 106584236 | -
5'-nucleotidase | H2O + UMP → Orthophosphate + Uridine | cytosol | 3.1.3.5 | 100194593 or 100194911 or 100306802 or 106561018 or 106565054 or 106571277 or 106571658 or 106576691 or 106579015 or 106579167 or 106580683 or 106580708 or 106581194 or 106585206 or 106588647 or 106588790 or 106589086 or 106589139 or 106601014 or 106607280 or 106607699 or 106608203 or 106608205 or 106610886 | -
uridine kinase | ATP + Uridine → ADP + UMP + H+ | cytosol | 2.7.1.48 | 100195700 or 100380824 or 106560433 or 106562869 or 106566584 or 106569706 or 106569943 or 106572454 or 106584056 or 106604078 or 100194977 | -
thymidine kinase | ATP + Thymidine → ADP + dTMP + H+ | cytosol | 2.7.1.21 | 100196419 or 106564352 or 106591566 | -
thymidine kinase | ATP + Thymidine → ADP + dTMP + H+ | mitochondria | 2.7.1.21 | 106561984 or 106587284 | -
nucleoside-diphosphate kinase | ATP + UDP ⇌ ADP + UTP | cytosol | 2.7.4.6 | 100136353 or 100194591 or 100196066 or 100196215 or 100196339 or 106560636 or 106565719 or 106589447 or 106600677 or 106607960 or 106608324 | -
CTP synthase | ATP + H2O + L-Glutamine + UTP → ADP + CTP + L-Glutamate + Orthophosphate + 2 H+ | cytosol | 6.3.4.2 | 106570266 or 106584221 or 106588651 | -
CTP phosphohydrolase | CTP + H2O → CDP + Orthophosphate + H+ | cytosol | 3.6.1.5 | 106565347 or 106577463 or 106579923 or 106583547 or 106592522 or 106605417 | -
CDP phosphohydrolase | CDP + H2O → CMP + Orthophosphate + H+ | cytosol | 3.6.1.5 | 106565347 or 106577463 or 106579923 or 106583547 or 106592522 or 106605417 | -
nucleoside-diphosphate kinase | ATP + CDP ⇌ ADP + CTP | cytosol | 2.7.4.6 | 100136353 or 100194591 or 100196066 or 100196215 or 100196339 or 106560636 or 106565719 or 106589447 or 106600677 or 106607960 or 106608324 | -
cytidine/uridine monophosphate kinase | ATP + CMP ⇌ ADP + CDP | cytosol | 2.7.4.14 | 100136513 or 106568761 or 106598849 or 106584236 | -
ribonucleoside-diphosphate reductase | CDP + Thioredoxin → H2O + Thioredoxin_disulfide + dCDP | cytosol | 1.17.4.1 | 100194994 or 100195484 or 106567863 or 106570792 or 106607664 | -
thioredoxin reductase (NADPH) | NADPH + Thioredoxin_disulfide + H+ → NADP + Thioredoxin | cytosol | 1.8.1.9 | 100286509 or 106565239 or 106583642 or 106585093 or 106609375 | -
ribonucleoside-diphosphate reductase | Thioredoxin + UDP → H2O + Thioredoxin_disulfide + dUDP | cytosol | 1.17.4.1 | 100194994 or 100195484 or 106567863 or 106570792 or 106607664 | -
nucleoside-diphosphate kinase | ATP + dCDP ⇌ ADP + dCTP | cytosol | 2.7.4.6 | 100136353 or 100194591 or 100196066 or 100196215 or 100196339 or 106560636 or 106565719 or 106589447 or 106600677 or 106607960 or 106608324 | -
cytidine/uridine monophosphate kinase | ATP + dCMP ⇌ ADP + dCDP | cytosol | 2.7.4.14 | 100136513 or 106568761 or 106598849 or 106584236 | -
CTP synthase | ATP + NH4 + UTP → ADP + CTP + Orthophosphate + H+ | cytosol | 6.3.4.2 | 106570266 or 106584221 or 106588651 | -
UTP phosphohydrolase | H2O + UTP → Orthophosphate + UDP + H+ | cytosol | 3.6.1.5 | 106565347 or 106577463 or 106579923 or 106583547 or 106592522 or 106605417 | -
5'-nucleotidase | CMP + H2O → Cytidine + Orthophosphate + H+ | cytosol | 3.1.3.5 | 100194593 or 100194911 or 100306802 or 106561018 or 106565054 or 106571277 or 106571658 or 106576691 or 106579015 or 106579167 or 106580683 or 106580708 or 106581194 or 106585206 or 106588647 or 106588790 or 106589086 or 106589139 or 106601014 or 106607280 or 106607699 or 106608203 or 106608205 or 106610886 | -
CYTIDINE DEAMINASE | Cytidine + H2O + H+ → NH4 + Uridine | cytosol | 3.5.4.5 | 106608798 or 106572574 or 100286653 or 106590862 | -
cytodine kinase | ATP + Cytidine → ADP + CMP | cytosol | 2.7.1.48 | 100195700 or 100380824 or 106560433 or 106562869 or 106566584 or 106569706 or 106569943 or 106572454 or 106584056 or 106604078 or 100194977 | -
orotate phosphoribosyltransferase | Orotate + PRPP ⇌ Orotidine_5'-phosphate + Pyrophosphate + H+ | cytosol | 2.4.2.10 | 100380605 or 106581832 | -
orotidine-5'-phosphate decarboxylase | Orotidine_5'-phosphate + H+ → CO2 + UMP | cytosol | 4.1.1.23 | 100380605 or 106581832 | -

Subsystem: Pyrimidine metabolism